# Cardiolipin Biosynthesis CL(i-13:0/i-16:0/18:0/25:0) (SMP0515582)

Organism: Mus musculus
Category: Metabolite Pathway / Metabolic

## Description
Cardiolipin (CL) is an important component of the inner mitochondrial membrane where it constitutes about 20% of the total lipid composition. It is essential for the optimal function of numerous enzymes that are involved in mitochondrial energy metabolism (Wikipedia). Cardiolipin biosynthesis occurs mainly in the mitochondria, but there also exists an alternative synthesis route for CDP-diacylglycerol that takes place in the endoplasmic reticulum. This second route may supplement this pathway. All membrane-localized enzymes are coloured dark green in the image. First, dihydroxyacetone phosphate (or glycerone phosphate) from glycolysis is used by the cytosolic enzyme glycerol-3-phosphate dehydrogenase [NAD(+)] to synthesize sn-glycerol 3-phosphate. Second, the mitochondrial outer membrane enzyme glycerol-3-phosphate acyltransferase esterifies an acyl-group to the sn-1 position of sn-glycerol 3-phosphate to form 1-acyl-sn-glycerol 3-phosphate (lysophosphatidic acid or LPA). Third, the enzyme 1-acyl-sn-glycerol-3-phosphate acyltransferase converts LPA into phosphatidic acid (PA or 1,2-diacyl-sn-glycerol 3-phosphate) by esterifying an acyl-group to the sn-2 position of the glycerol backbone. PA is then transferred to the inner mitochondrial membrane to continue cardiolipin synthesis. Fourth, magnesium-dependent phosphatidate cytidylyltransferase catalyzes the conversion of PA into CDP-diacylglycerol. Fifth, CDP-diacylglycerol--glycerol-3-phosphate 3-phosphatidyltransferase synthesizes phosphatidylglycerophosphate (PGP). Sixth, phosphatidylglycerophosphatase and protein-tyrosine phosphatase dephosphorylates PGP to form phosphatidylglycerol (PG). Last, cardiolipin synthase catalyzes the synthesis of cardiolipin by transferring a phosphatidyl group from a second CDP-diacylglycerol to PG. It requires a divalent metal cation cofactor.

## References
PMID 3027100, PMID 3755721, PMID 3015943, PMID 1721057, PMID 16682971, PMID 16141072